Lactobacillus acidophilus DSM 20079 = JCM 1132 = NBRC 13951 (Tjmoutinho/Lactobacillus): Glycolysis / Gluconeogenesis
Organism: Lactobacillus acidophilus DSM 20079 = JCM 1132 = NBRC 13951 = CIP 76.13
17 reactions and 25 genes.
The model file names no subsystems; reactions are grouped by the subsystem or pathway that their identifiers have in BiGG, VMH, KEGG or MetaCyc, so a group may be only a fragment of its pathway.

reaction | equation | compartment | EC | gene rule | PMID
rxn00247_c: ATP:oxaloacetate carboxy-lyase (transphosphorylating;phosphoenolpyruvate-forming) | ATP + Oxaloacetate -> ADP + CO2 + Phosphoenolpyruvate | cytosol | 4.1.1.49 | 1423717_._3_._peg_._1395 | -
rxn00519_c: ITP:oxaloacetate carboxy-lyase (adding ITP; phosphoenolpyruvate-forming) | Oxaloacetate + ITP <-> CO2 + Phosphoenolpyruvate + IDP | cytosol | 4.1.1.32 | 1423717_._3_._peg_._313 | -
rxn00148_c: ATP:pyruvate 2-O-phosphotransferase | ATP + Pyruvate <-> ADP + Phosphoenolpyruvate + H+ | cytosol | 2.7.1.40 | 1423717_._3_._peg_._331 | -
rxn00459_c: 2-phospho-D-glycerate hydro-lyase (phosphoenolpyruvate-forming) | 2-Phospho-D-glycerate <-> H2O + Phosphoenolpyruvate | cytosol | 4.2.1.11 | 1423717_._3_._peg_._266 | -
rxn03482_c: Salicin 6-phosphate glucohydrolase | H2O + Salicin-6P -> beta-D-Glucose 6-phosphate + Saligenin | cytosol | 3.2.1.86 | (1423717_._3_._peg_._104 or 1423717_._3_._peg_._1174 or 1423717_._3_._peg_._1323 or 1423717_._3_._peg_._1629 or 1423717_._3_._peg_._251 or 1423717_._3_._peg_._258 or 1423717_._3_._peg_._262 or 1423717_._3_._peg_._536) or (1423717_._3_._peg_._104 or 1423717_._3_._peg_._1174 or 1423717_._3_._peg_._1323 or 1423717_._3_._peg_._1629 or 1423717_._3_._peg_._251 or 1423717_._3_._peg_._258 or 1423717_._3_._peg_._262 or 1423717_._3_._peg_._536) | -
rxn02380_c: beta-D-Glucose 6-phosphate ketol-isomerase | beta-D-Glucose 6-phosphate <-> D-fructose-6-phosphate | cytosol | 5.3.1.9 | 1423717_._3_._peg_._131 | -
rxn01977_c: alpha-D-Glucose 6-phosphate ketol-isomerase | D-glucose-6-phosphate <-> beta-D-Glucose 6-phosphate | cytosol | 5.1.3.15, 5.3.1.9 | 1423717_._3_._peg_._131 | -
rxn00781_c: D-Glyceraldehyde-3-phosphate:NAD+ oxidoreductase(phosphorylating) | NAD + Phosphate + Glyceraldehyde3-phosphate <-> NADH + H+ + 1,3-Bisphospho-D-glycerate | cytosol | 1.2.1.12, 1.2.1.59 | 1423717_._3_._peg_._80 | -
rxn01100_c: ATP:3-phospho-D-glycerate 1-phosphotransferase | ATP + 3-Phosphoglycerate <-> ADP + 1,3-Bisphospho-D-glycerate | cytosol | 2.7.2.3 | 1423717_._3_._peg_._81 | -
rxn00305_c: GTP:oxaloacetate carboxy-lyase (adding GTP;phosphoenolpyruvate-forming) | Oxaloacetate + GTP -> CO2 + GDP + Phosphoenolpyruvate | cytosol | 4.1.1.32 | 1423717_._3_._peg_._313 | -
rxn00499_c: (S)-Lactate:NAD+ oxidoreductase | NAD + L-Lactate <-> NADH + Pyruvate + H+ | cytosol | 1.1.1.27 | (1423717_._3_._peg_._1131 or 1423717_._3_._peg_._1826 or 1423717_._3_._peg_._287) or (1423717_._3_._peg_._1131 or 1423717_._3_._peg_._1826 or 1423717_._3_._peg_._287) | -
rxn00747_c: D-glyceraldehyde-3-phosphate aldose-ketose-isomerase | Glyceraldehyde3-phosphate <-> Glycerone-phosphate | cytosol | 5.3.1.1 | 1423717_._3_._peg_._82 | -
rxn03481_c: Arbutin 6-phosphate glucohydrolase | H2O + Arbutin-6P -> Quinol + beta-D-Glucose 6-phosphate | cytosol | 3.2.1.86 | (1423717_._3_._peg_._104 or 1423717_._3_._peg_._1174 or 1423717_._3_._peg_._1323 or 1423717_._3_._peg_._1629 or 1423717_._3_._peg_._251 or 1423717_._3_._peg_._258 or 1423717_._3_._peg_._262 or 1423717_._3_._peg_._536) or (1423717_._3_._peg_._104 or 1423717_._3_._peg_._1174 or 1423717_._3_._peg_._1323 or 1423717_._3_._peg_._1629 or 1423717_._3_._peg_._251 or 1423717_._3_._peg_._258 or 1423717_._3_._peg_._262 or 1423717_._3_._peg_._536) | -
rxn01106_c: 2-Phospho-D-glycerate 2,3-phosphomutase | 2-Phospho-D-glycerate <-> 3-Phosphoglycerate | cytosol | 5.4.2.1, 5.4.2.11, 5.4.2.12 | 1423717_._3_._peg_._1067 or 1423717_._3_._peg_._1214 | -
rxn00543_c: Ethanol:NAD+ oxidoreductase | NAD + Ethanol <-> NADH + H+ + Acetaldehyde | cytosol | 1.1.1.1, 1.1.1.71 | (1423717_._3_._peg_._1390 or 1423717_._3_._peg_._829) or (1423717_._3_._peg_._1390 or 1423717_._3_._peg_._829) | -
rxn00704_c: alpha-D-Glucose 1-phosphate 1,6-phosphomutase | Glucose-1-phosphate <-> D-glucose-6-phosphate | cytosol | 5.4.2.2, 5.4.2.5 | 1423717_._3_._peg_._1936 | -
rxn01171_c: D-glucose 1-epimerase | D-Glucose <-> beta-D-Glucose | cytosol | 5.1.3.3 | 1423717_._3_._peg_._1228 | -

Genes: 1423717_._3_._peg_._1395, 1423717_._3_._peg_._313, 1423717_._3_._peg_._331, 1423717_._3_._peg_._104, 1423717_._3_._peg_._1174, 1423717_._3_._peg_._1323, 1423717_._3_._peg_._1629, 1423717_._3_._peg_._251, 1423717_._3_._peg_._258, 1423717_._3_._peg_._262, 1423717_._3_._peg_._536, 1423717_._3_._peg_._80, 1423717_._3_._peg_._131, 1423717_._3_._peg_._1131, 1423717_._3_._peg_._1826, 1423717_._3_._peg_._287, 1423717_._3_._peg_._82, 1423717_._3_._peg_._81, 1423717_._3_._peg_._1067, 1423717_._3_._peg_._1214, 1423717_._3_._peg_._1390, 1423717_._3_._peg_._829, 1423717_._3_._peg_._266, 1423717_._3_._peg_._1936, 1423717_._3_._peg_._1228